Fructose and mannose metabolism in Streptococcus uberis 0140J
Subsystem of KBase model GCF_000009545.1, a genome-scale metabolic model of Streptococcus uberis 0140J. It holds 3 reactions and 5 genes.
The model file names no subsystems; reactions are grouped by the subsystem or pathway that their identifiers have in BiGG, VMH, KEGG or MetaCyc, so a group may be only a fragment of its pathway.

- ATP + D-fructose-1-phosphate <-> ADP + H+ + D-fructose-1,6-bisphosphate in the cytosol. ATP:D-fructose-1-phosphate 6-phosphotransferase (EC 2.7.1.56), encoded by SUB_RS07290 and SUB_RS04040 and SUB_RS03815. KEGG R02071.
- NAD + Sorbitol 6-phosphate <-> NADH + H+ + D-fructose-6-phosphate in the cytosol. D-sorbitol-6-phosphate:NAD 2-oxidoreductase (EC 1.1.1.140), encoded by SUB_RS08485. KEGG R07133.
- D-fructose-1-phosphate <-> Glycerone-phosphate + D-Glyceraldehyde in the cytosol. D-Fructose 1-phosphate D-glyceraldehyde-3-phosphate-lyase (EC 4.1.2.13), encoded by SUB_RS01750. KEGG R02568.

Genes: SUB_RS07290, SUB_RS04040, SUB_RS03815, SUB_RS08485, SUB_RS01750